One subsystem of Lactobacillus plantarum strain RI-165 (Tjmoutinho/Lactobacillus), a genome-scale metabolic model of Lactiplantibacillus plantarum: 18 reactions and 5 genes.
The model file names no subsystems; reactions are grouped by the subsystem or pathway that their identifiers have in BiGG, VMH, KEGG or MetaCyc, so a group may be only a fragment of its pathway.

1. Dodecanoyl-[acyl-carrier protein]:malonyl-CoA C-acyltransferase(decarboxylating, oxoacyl- and enoyl-reducing), EC 1.3.1.9, 2.3.1.86
   NADH + 2 H+ + (2E)-Dodecenoyl-[acp] => NAD + Dodecanoyl-ACP  (cytosol)
   Genes: 1590_._357_._peg_._1878

2. dodecanoyl-[acyl-carrier-protein]:malonyl-[acyl-carrier-protein] C-acyltransferase (decarboxylating), EC 2.3.1.179, 2.3.1.180, 2.3.1.41
   Dodecanoyl-ACP + Malonyl-acyl-carrierprotein- => CO2 + 3-oxotetradecanoyl-acp + ACP  (cytosol)
   Genes: (1590_._357_._peg_._1868 or 1590_._357_._peg_._2218) and 1590_._357_._peg_._1872

3. [Acyl-carrier-protein] acetyltransferase
   CoA + H+ + hexadecanoyl-acp <=> Palmitoyl-CoA + ACP  (cytosol)
   Genes: 1590_._357_._peg_._1870

4. Malonyl-CoA:[acyl-carrier-protein] S-malonyltransferase, EC 2.3.1.39, 2.3.1.85, 2.3.1.86
   H+ + Malonyl-CoA + ACP <=> CoA + Malonyl-acyl-carrierprotein-  (cytosol)
   Genes: 1590_._357_._peg_._1870

5. butyryl-[acyl-carrier protein]:malonyl-[acyl-carrier-protein] C-acyltransferase (decarboxylating), EC 2.3.1.179, 2.3.1.180, 2.3.1.41
   Butyryl-ACP + Malonyl-acyl-carrierprotein- => CO2 + 3-Oxohexanoyl-[acp] + ACP  (cytosol)
   Genes: (1590_._357_._peg_._1868 or 1590_._357_._peg_._2218) and 1590_._357_._peg_._1872

6. acetyl-CoA:[acyl-carrier-protein] S-acetyltransferase, EC 2.3.1.179, 2.3.1.180, 2.3.1.38
   Acetyl-CoA + ACP <=> CoA + Acetyl-ACP  (cytosol)
   Genes: (1590_._357_._peg_._1868 or 1590_._357_._peg_._2218) and 1590_._357_._peg_._1872

7. Acyl-[acyl-carrier-protein]:malonyl-[acyl-carrier-protein] C-acyltransferase (decarboxylating), EC 2.3.1.179, 2.3.1.180, 2.3.1.41
   Malonyl-acyl-carrierprotein- + Acetyl-ACP => CO2 + Acetoacetyl-ACP + ACP  (cytosol)
   Genes: (1590_._357_._peg_._1868 or 1590_._357_._peg_._2218) and 1590_._357_._peg_._1872

8. hexanoyl-[acyl-carrier protein]:malonyl-[acyl-carrier-protein] C-acyltransferase (decarboxylating), EC 2.3.1.179, 2.3.1.180, 2.3.1.41
   H+ + Hexanoyl-ACP + Malonyl-acyl-carrierprotein- => CO2 + 3-oxooctanoyl-acp + ACP  (cytosol)
   Genes: (1590_._357_._peg_._1868 or 1590_._357_._peg_._2218) and 1590_._357_._peg_._1872

9. Decanoyl-[acyl-carrier protein]:malonyl-[acyl-carrier-protein] C-acyltransferase (decarboxylating), EC 2.3.1.179, 2.3.1.180, 2.3.1.41
   Decanoyl-ACP + Malonyl-acyl-carrierprotein- => CO2 + 3-oxododecanoyl-acp + ACP  (cytosol)
   Genes: (1590_._357_._peg_._1868 or 1590_._357_._peg_._2218) and 1590_._357_._peg_._1872

10. Tetradecanoyl-[acyl-carrier protein]:malonyl-[acyl-carrier-protein] C-acyltransferase (decarboxylating), EC 2.3.1.179, 2.3.1.180, 2.3.1.41
   Myristoyl-ACP + Malonyl-acyl-carrierprotein- => CO2 + 3-oxohexadecanoyl-acp + ACP  (cytosol)
   Genes: (1590_._357_._peg_._1868 or 1590_._357_._peg_._2218) and 1590_._357_._peg_._1872

11. Octanoyl-[acyl-carrier protein]:malonyl-[acyl-carrier-protein] C-acyltransferase (decarboxylating), EC 2.3.1.179, 2.3.1.180, 2.3.1.41
   Octanoyl-ACP + Malonyl-acyl-carrierprotein- => CO2 + 3-oxodecanoyl-acp + ACP  (cytosol)
   Genes: (1590_._357_._peg_._1868 or 1590_._357_._peg_._2218) and 1590_._357_._peg_._1872

12. Decanoyl-[acyl-carrier protein]:malonyl-CoA C-acyltransferase(decarboxylating, oxoacyl- and enoyl-reducing), EC 1.3.1.9, 2.3.1.86
   NADH + 2 H+ + (2E)-Decenoyl-[acp] => NAD + Decanoyl-ACP  (cytosol)
   Genes: 1590_._357_._peg_._1878

13. Butyryl-[acyl-carrier protein]:malonyl-CoA C-acyltransferase(decarboxylating, oxoacyl- and enoyl-reducing), EC 1.3.1.9, 2.3.1.86
   NADH + 2 H+ + But-2-enoyl-[acyl-carrier protein] => NAD + Butyryl-ACP  (cytosol)
   Genes: 1590_._357_._peg_._1878

14. rxn07579, EC 1.3.1.-, 1.3.1.9
   NADH + H+ + (2E)-Octadecenoyl-[acp] <=> NAD + Stearoyl-[acyl-carrier protein]  (cytosol)
   Genes: 1590_._357_._peg_._1878

15. Octanoyl-[acyl-carrier protein]:malonyl-CoA C-acyltransferase(decarboxylating, oxoacyl- and enoyl-reducing), EC 1.3.1.9, 2.3.1.86
   NADH + H+ + (2E)-Octenoyl-[acp] => NAD + Octanoyl-ACP  (cytosol)
   Genes: 1590_._357_._peg_._1878

16. Hexadecanoyl-[acyl-carrier protein]:malonyl-CoA C-acyltransferase(decarboxylating, oxoacyl- and enoyl-reducing), EC 1.3.1.9, 2.3.1.86
   NADH + H+ + (2E)-Hexadecenoyl-[acp] => NAD + hexadecanoyl-acp  (cytosol)
   Genes: 1590_._357_._peg_._1878

17. Tetradecanoyl-[acyl-carrier protein]:malonyl-CoA C-acyltransferase(decarboxylating, oxoacyl- and enoyl-reducing), EC 1.3.1.9, 2.3.1.86
   NADH + 2 H+ + (2E)-Tetradecenoyl-[acp] => NAD + Myristoyl-ACP  (cytosol)
   Genes: 1590_._357_._peg_._1878

18. Hexanoyl-[acyl-carrier protein]:malonyl-CoA C-acyltransferase(decarboxylating, oxoacyl- and enoyl-reducing), EC 1.3.1.9, 2.3.1.86
   NADH + H+ + (2E)-Hexenoyl-[acp] => NAD + Hexanoyl-ACP  (cytosol)
   Genes: 1590_._357_._peg_._1878

Subsystem: Fatty acid biosynthesis